Transport, Inner Membrane in Pseudomonas putida KT2440
Subsystem of lb-wt_stationary_phaseContext_Model (extrevaro/e-merlin), a genome-scale metabolic model of Pseudomonas putida KT2440. It holds 123 reactions and 194 genes.
The model file names no subsystems; reactions are grouped by the subsystem or pathway that their identifiers have in BiGG, VMH, KEGG or MetaCyc, so a group may be only a fragment of its pathway.

1. 2 ketogluconate transporter
   2-Dehydro-D-gluconate [periplasm] + H+ [periplasm] → 2-Dehydro-D-gluconate [cytosol] + H+ [cytosol]
   Genes: PP_3377

2. Citrate transport via sodium symport  periplasm
   Cis-Aconitate [periplasm] + Sodium [periplasm] → Cis-Aconitate [cytosol] + Sodium [cytosol]
   Genes: PP_1416 and PP_1417 and PP_1418

3. O-Acetyl-L-serine export via facilitated transport
   O-Acetyl-L-serine [cytosol] → O-Acetyl-L-serine [periplasm]
   Genes: PP_2872

4. Allantoin transport in via proton symport (periplasm)
   Allantoin [periplasm] + H+ [periplasm] ⇌ Allantoin [cytosol] + H+ [cytosol]
   Genes: PP_4309

5. Aerobactin transport via ABC system (periplasm)
   ATP C10H12N5O13P3 [cytosol] + Aerobactin [periplasm] + H2O [cytosol] → ADP C10H12N5O10P2 [cytosol] + Aerobactin [cytosol] + H+ [cytosol] + Phosphate [cytosol]
   Genes: (PP_2416 and PP_2417 and PP_2418) or (PP_2591 and PP_2592 and PP_2593) or (PP_2591 and PP_2592 and PP_2594)

6. L lysine transport in via proton symport  periplasm
   L-Arginine [periplasm] + H+ [periplasm] → L-Arginine [cytosol] + H+ [cytosol]
   Genes: PP_3727

7. Benzoate transport in via proton symport (periplasm)
   Benzoate [periplasm] + H+ [periplasm] ⇌ Benzoate [cytosol] + H+ [cytosol]
   Genes: PP_3165

8. Cob(1)alamin transport via ABC system (periplasm), EC 3.6.3.33
   ATP C10H12N5O13P3 [cytosol] + Cob(I)alamin [periplasm] + H2O [cytosol] → ADP C10H12N5O10P2 [cytosol] + Cob(I)alamin [cytosol] + H+ [cytosol] + Phosphate [cytosol]
   Genes: (PP_0524 and PP_2416 and PP_2417) or (PP_0524 and PP_4687 and PP_4688)

9. Cadmium (Cd+2) transport out via proton antiport (periplasm)
   Cadmium [cytosol] + H+ [periplasm] + Potassium [periplasm] → Cadmium [periplasm] + H+ [cytosol] + Potassium [cytosol]
   Genes: PP_0026

10. L-Cysteinylglycine (Cys-Gly) transport via ABC system (periplasm)
   ATP C10H12N5O13P3 [cytosol] + Cys Gly C5H10N2O3S [periplasm] + H2O [cytosol] → ADP C10H12N5O10P2 [cytosol] + Cys Gly C5H10N2O3S [cytosol] + H+ [cytosol] + Phosphate [cytosol]
   Genes: (PP_0878 and PP_0879 and PP_0880 and PP_0881 and PP_0882) or (PP_0878 and PP_0879 and PP_0880 and PP_0881 and PP_0884) or (PP_0878 and PP_0879 and PP_0880 and PP_0881 and PP_0885)

11. Choline transport via ABC system (periplasm)
   ATP C10H12N5O13P3 [cytosol] + Choline C5H14NO [periplasm] + H2O [cytosol] → ADP C10H12N5O10P2 [cytosol] + Choline C5H14NO [cytosol] + H+ [cytosol] + Phosphate [cytosol]
   Genes: (PP_0294 and PP_0295 and PP_0296) or (PP_0868 and PP_0869 and PP_0870) or (PP_0868 and PP_0870 and PP_0871)

12. Creatine transport via proton symport  reversible  periplasm
   Creatine cytosol [periplasm] + H+ [periplasm] ⇌ Creatine cytosol [cytosol] + H+ [cytosol]
   Genes: PP_3666

13. L-carnitine transport via ABC system (periplasm)
   ATP C10H12N5O13P3 [cytosol] + L-Carnitine [periplasm] + H2O [cytosol] → ADP C10H12N5O10P2 [cytosol] + L-Carnitine [cytosol] + H+ [cytosol] + Phosphate [cytosol]
   Genes: (PP_0294 and PP_0295 and PP_0304) or (PP_0868 and PP_0869 and PP_0870) or (PP_0868 and PP_0870 and PP_0871)

14. Chromate transport out via proton antiport (cytoplasm to periplasm)
   Chromate [cytosol] + H+ [periplasm] → Chromate [periplasm] + H+ [cytosol]
   Genes: PP_2556

15. Cytosine transport in via proton symport (periplasm)
   Cytosine [periplasm] + H+ [periplasm] → Cytosine [cytosol] + H+ [cytosol]
   Genes: PP_3187

16. Cyanate transport via proton symport  periplasm
   Hydrogen cyanide [periplasm] + H+ [periplasm] → Hydrogen cyanide [cytosol] + H+ [cytosol]
   Genes: PP_0970 or PP_3751

17. Ethanolamine transport in via proton symport
   Ethanolamine [periplasm] + H+ [periplasm] → Ethanolamine [cytosol] + H+ [cytosol]
   Genes: PP_0544

18. Fatty-acid--CoA ligase (pentanoate / valerate transport via vectoral Co-A coupling)
   ATP C10H12N5O13P3 [cytosol] + CoA [cytosol] + H+ [periplasm] + Pentanoate [periplasm] → AMP C10H12N5O7P [cytosol] + H+ [cytosol] + Diphosphate [cytosol] + Pentanoyl-CoA [cytosol]
   Genes: PP_2213 or PP_4549 or PP_4550

19. Ferribactin  ABC system  cytoplasm to periplasm
   ATP C10H12N5O13P3 [cytosol] + Ferribactin Pputida KT2440 specific [cytosol] + H2O [cytosol] → ADP C10H12N5O10P2 [cytosol] + Ferribactin Pputida KT2440 specific [periplasm] + H+ [cytosol] + Phosphate [cytosol]
   Genes: PP_4216

20. Formate transport via proton symport (uptake only, periplasm)
   Formate [periplasm] + H+ [periplasm] → Formate [cytosol] + H+ [cytosol]
   Genes: PP_1156

21. D-galactarte transport via proton symport, reversible (periplasm)
   D-Galactarate [periplasm] + H+ [periplasm] ⇌ D-Galactarate [cytosol] + H+ [cytosol]
   Genes: PP_1710 or PP_3600 or PP_4758

22. D-galacturonate transport via proton symport, reversible (periplasm)
   D-Galacturonate [periplasm] + H+ [periplasm] ⇌ D-Galacturonate [cytosol] + H+ [cytosol]
   Genes: PP_1167 and PP_1168 and PP_1169

23. Glycaldehyde transport via ABC system  periplasm
   ATP C10H12N5O13P3 [cytosol] + Glycolaldehyde [periplasm] + H2O [cytosol] → ADP C10H12N5O10P2 [cytosol] + Glycolaldehyde [cytosol] + H+ [cytosol] + Phosphate [cytosol]
   Genes: PP_2673 and PP_2676

24. D-gluconate transport via proton symport, reversible (periplasm)
   D-Gluconate [periplasm] + H+ [periplasm] ⇌ D-Gluconate [cytosol] + H+ [cytosol]
   Genes: PP_0652 or PP_3417

25. D-glucarate transport via proton symport, reversible (periplasm)
   D-Glucarate [periplasm] + H+ [periplasm] ⇌ D-Glucarate [cytosol] + H+ [cytosol]
   Genes: PP_1710 or PP_3600 or PP_4758

26. D-glucuronate transport via proton symport, reversible (periplasm)
   D-Glucuronate [periplasm] + H+ [periplasm] ⇌ D-Glucuronate [cytosol] + H+ [cytosol]
   Genes: PP_1167 and PP_1168 and PP_1169

27. Glutarate reversible transport via symport  periplasm
   Glutarate [periplasm] + H+ [periplasm] ⇌ Glutarate [cytosol] + H+ [cytosol]
   Genes: PP_1400

28. L-glutamate transport via ABC system (periplasm), EC 3.6.3.21
   ATP C10H12N5O13P3 [cytosol] + L-Glutamate [periplasm] + H2O [cytosol] → ADP C10H12N5O10P2 [cytosol] + L-Glutamate [cytosol] + H+ [cytosol] + Phosphate [cytosol]
   Genes: (PP_1068 and PP_1069 and PP_1070 and PP_1071) or (PP_1297 and PP_1298 and PP_1299 and PP_1300)

29. Na+/glutamate symport (periplasm)
   L-Glutamate [periplasm] + Sodium [periplasm] → L-Glutamate [cytosol] + Sodium [cytosol]
   Genes: PP_0996

30. Glycine betaine transport via ABC system (periplasm)
   ATP C10H12N5O13P3 [cytosol] + Glycine betaine [periplasm] + H2O [cytosol] → ADP C10H12N5O10P2 [cytosol] + Glycine betaine [cytosol] + H+ [cytosol] + Phosphate [cytosol]
   Genes: (PP_0294 and PP_0295 and PP_0296) or (PP_0294 and PP_0295 and PP_1741) or (PP_0868 and PP_0869 and PP_0870) or (PP_0868 and PP_0870 and PP_0871)

31. Glycine betaine transport via proton symport (periplasm)
   Glycine betaine [periplasm] + H+ [periplasm] → Glycine betaine [cytosol] + H+ [cytosol]
   Genes: PP_2914

32. Betaine transport  sodium symport
   Glycine betaine [periplasm] + Sodium [periplasm] → Glycine betaine [cytosol] + Sodium [cytosol]
   Genes: PP_0229 or PP_3957 or PP_5061 or PP_5374

33. D-glycerate transport via proton symport, reversible (periplasm)
   H+ [periplasm] + (R)-Glycerate [periplasm] ⇌ H+ [cytosol] + (R)-Glycerate [cytosol]
   Genes: PP_3600

34. Glycolate transport via proton symport, reversible (periplasm)
   H+ [periplasm] + Glycolate C2H3O3 [periplasm] ⇌ H+ [cytosol] + Glycolate C2H3O3 [cytosol]
   Genes: PP_4735

35. Glycolate transport via sodium symport (periplasm)
   Glycolate C2H3O3 [periplasm] + Sodium [periplasm] → Glycolate C2H3O3 [cytosol] + Sodium [cytosol]
   Genes: PP_1743

36. Glycerol transport via channel (periplasm)
   Glycerol [cytosol] ⇌ Glycerol [periplasm]
   Genes: PP_1076

37. Guanine transport in via proton symport (periplasm)
   H+ [periplasm] + Guanine [periplasm] → H+ [cytosol] + Guanine [cytosol]
   Genes: PP_4284 or PP_4290

38. H2O transport via diffusion (periplasm)
   H2O [periplasm] ⇌ H2O [cytosol]
   Genes: PP_4282 or PP_s0001

39. L-histidine reversible transport via proton symport (periplasm)
   H+ [periplasm] + L-Histidine [periplasm] ⇌ H+ [cytosol] + L-Histidine [cytosol]
   Genes: PP_0927 or PP_4492

40. L-homoserineserine efflux via proton symport
   H+ [periplasm] + L-Homoserine [cytosol] → H+ [cytosol] + L-Homoserine [periplasm]
   Genes: PP_2239

41. Hypoxanthine transport in via proton symport (periplasm)
   H+ [periplasm] + Hypoxanthine [periplasm] → H+ [cytosol] + Hypoxanthine [cytosol]
   Genes: PP_4284

42. Citrate transport via sodium symport  periplasm
   Isocitrate [periplasm] + Sodium [periplasm] → Isocitrate [cytosol] + Sodium [cytosol]
   Genes: PP_1416 and PP_1417 and PP_1418

43. Isocitrate transport in via proton symport
   H+ [periplasm] + Isocitrate [periplasm] ⇌ H+ [cytosol] + Isocitrate [cytosol]
   Genes: PP_0147 or PP_2057 or PP_2703

44. L-isoleucine transport via ABC system (periplasm)
   ATP C10H12N5O13P3 [cytosol] + H2O [cytosol] + L-Isoleucine [periplasm] → ADP C10H12N5O10P2 [cytosol] + H+ [cytosol] + L-Isoleucine [cytosol] + Phosphate [cytosol]
   Genes: (PP_1297 and PP_1298 and PP_1299 and PP_1300) or (PP_1137 and PP_1138 and PP_1139 and PP_1140 and PP_1141) or (PP_4863 and PP_4864 and PP_4865 and PP_4866 and PP_4867)

45. L-isoleucine reversible transport via proton symport (periplasm)
   H+ [periplasm] + L-Isoleucine [periplasm] ⇌ H+ [cytosol] + L-Isoleucine [cytosol]
   Genes: PP_4184

46. L-leucine transport via ABC system (periplasm)
   ATP C10H12N5O13P3 [cytosol] + L-Leucine [periplasm] + H2O [cytosol] → ADP C10H12N5O10P2 [cytosol] + H+ [cytosol] + L-Leucine [cytosol] + Phosphate [cytosol]
   Genes: (PP_1297 and PP_1298 and PP_1299 and PP_1300) or (PP_1137 and PP_1138 and PP_1139 and PP_1140 and PP_1141) or (PP_4863 and PP_4864 and PP_4865 and PP_4866 and PP_4867)

47. L-leucine reversible transport via proton symport (periplasm)
   H+ [periplasm] + L-Leucine [periplasm] ⇌ H+ [cytosol] + L-Leucine [cytosol]
   Genes: PP_4184

48. L-lysine transport via ABC system (periplasm), EC 3.6.3.21
   ATP C10H12N5O13P3 [cytosol] + H2O [cytosol] + L-Lysine [periplasm] → ADP C10H12N5O10P2 [cytosol] + H+ [cytosol] + L-Lysine [cytosol] + Phosphate [cytosol]
   Genes: (PP_0280 and PP_0281 and PP_0282 and PP_0283) or (PP_3593 and PP_3594 and PP_3595 and PP_3597) or (PP_4483 and PP_4484 and PP_4485 and PP_4486)

49. Malate transport via proton symport (2 H) (periplasm)
   2 H+ [periplasm] + L-Malate [periplasm] → 2 H+ [cytosol] + L-Malate [cytosol]
   Genes: PP_1188 or PP_2056 or PP_2255

50. Cytosine transport in via proton symport  periplasm
   5-Methylcytosine [periplasm] + H+ [periplasm] → 5-Methylcytosine [cytosol] + H+ [cytosol]
   Genes: PP_3187

51. L-methionine transport via ABC system (periplasm)
   ATP C10H12N5O13P3 [cytosol] + H2O [cytosol] + L-Methionine [periplasm] → ADP C10H12N5O10P2 [cytosol] + H+ [cytosol] + L-Methionine [cytosol] + Phosphate [cytosol]
   Genes: (PP_0112 and PP_0113 and PP_0114) or (PP_0219 and PP_0220 and PP_0221) or (PP_1297 and PP_1298 and PP_1299 and PP_1300)

52. Nicotinic acid transport via proton symport  periplasm
   H+ [periplasm] + Nicotinate [periplasm] ⇌ H+ [cytosol] + Nicotinate [cytosol]
   Genes: PP_3940

53. Sodium transport out via proton antiport (cytoplasm to periplasm)
   H+ [periplasm] + Sodium [cytosol] ⇌ H+ [cytosol] + Sodium [periplasm]
   Genes: PP_1587 or PP_4974

54. Sodium transport out via proton antiport (cytoplasm to periplasm)
   H+ [periplasm] + Sodium [cytosol] → H+ [cytosol] + Sodium [periplasm]
   Genes: PP_2225 and PP_2226 and PP_2227 and PP_2228 and PP_2229 and PP_2230

55. Nickel transport out via antiport (periplasm)
   H+ [periplasm] + Potassium [periplasm] + Nickel [cytosol] → H+ [cytosol] + Potassium [cytosol] + Nickel [periplasm]
   Genes: PP_0026

56. Nitrate transport in via proton symport (periplasm)
   H+ [periplasm] + Nitrate [periplasm] → H+ [cytosol] + Nitrate [cytosol]
   Genes: PP_2092

57. Nitrate transport via ABC system (periplasm), EC 3.6.3.26
   ATP C10H12N5O13P3 [cytosol] + H2O [cytosol] + Nitrate [periplasm] → ADP C10H12N5O10P2 [cytosol] + H+ [cytosol] + Nitrate [cytosol] + Phosphate [cytosol]
   Genes: (PP_0207 and PP_0208 and PP_0209) or (PP_3635 and PP_3636 and PP_3637)

58. Orotate transport via proton symport (2 H) (periplasm)
   2 H+ [periplasm] + Orotate C5H3N2O4 [periplasm] → 2 H+ [cytosol] + Orotate C5H3N2O4 [cytosol]
   Genes: PP_2056 or PP_2255

59. Phenylacetic acid transport via sodium symport MSF
   Sodium [periplasm] + Phenylacetic acid [periplasm] ⇌ Sodium [cytosol] + Phenylacetic acid [cytosol]
   Genes: PP_3272

60. Phosphatidylglycerol transport via ABC system (n-C14:0, periplasm)
   ATP C10H12N5O13P3 [cytosol] + H2O [cytosol] + Phosphatidylglycerol (ditetradecanoyl, n-C14:0) [cytosol] → ADP C10H12N5O10P2 [cytosol] + H+ [cytosol] + Phosphate [cytosol] + Phosphatidylglycerol (ditetradecanoyl, n-C14:0) [periplasm]
   Genes: PP_4935

61. Phosphatidylglycerol transport via ABC system (n-C16:0, periplasm)
   ATP C10H12N5O13P3 [cytosol] + H2O [cytosol] + Phosphatidylglycerol (dihexadecanoyl, n-C16:0) [cytosol] → ADP C10H12N5O10P2 [cytosol] + H+ [cytosol] + Phosphate [cytosol] + Phosphatidylglycerol (dihexadecanoyl, n-C16:0) [periplasm]
   Genes: PP_4935

62. Phosphatidylglycerol transport via ABC system (n-C16:1, periplasm)
   ATP C10H12N5O13P3 [cytosol] + H2O [cytosol] + Phosphatidylglycerol (dihexadec-9-enoyl, n-C16:1) [cytosol] → ADP C10H12N5O10P2 [cytosol] + H+ [cytosol] + Phosphate [cytosol] + Phosphatidylglycerol (dihexadec-9-enoyl, n-C16:1) [periplasm]
   Genes: PP_4935

63. Phosphatidylglycerol transport via ABC system (n-C18:0, periplasm)
   ATP C10H12N5O13P3 [cytosol] + H2O [cytosol] + Phosphatidylglycerol (dioctadecanoyl, n-C18:0) [cytosol] → ADP C10H12N5O10P2 [cytosol] + H+ [cytosol] + Phosphate [cytosol] + Phosphatidylglycerol (dioctadecanoyl, n-C18:0) [periplasm]
   Genes: PP_4935

64. Phosphatidylglycerol transport via ABC system (n-C18:1, periplasm)
   ATP C10H12N5O13P3 [cytosol] + H2O [cytosol] + Phosphatidylglycerol (dioctadec-11-enoyl, n-C18:1) [cytosol] → ADP C10H12N5O10P2 [cytosol] + H+ [cytosol] + Phosphate [cytosol] + Phosphatidylglycerol (dioctadec-11-enoyl, n-C18:1) [periplasm]
   Genes: PP_4935

65. L-phenylalanine reversible transport via proton symport (periplasm)
   H+ [periplasm] + L-Phenylalanine [periplasm] ⇌ H+ [cytosol] + L-Phenylalanine [cytosol]
   Genes: PP_0927 or PP_4492 or PP_4495

66. Phosphate transport in via three Na+ symporter (periplasm)
   3 Sodium [periplasm] + Phosphate [periplasm] → 3 Sodium [cytosol] + Phosphate [cytosol]
   Genes: PP_0145 Closed in the default model.

67. Pantothenate sodium symporter (periplasm)
   Sodium [periplasm] + (R)-Pantothenate [periplasm] → Sodium [cytosol] + (R)-Pantothenate [cytosol]
   Genes: PP_4524

68. L-Prolinylglycine (Pro-Gly) transport via ABC system (periplasm)
   ATP C10H12N5O13P3 [cytosol] + H2O [cytosol] + L-Prolinylglycine [periplasm] → ADP C10H12N5O10P2 [cytosol] + H+ [cytosol] + Phosphate [cytosol] + L-Prolinylglycine [cytosol]
   Genes: (PP_0878 and PP_0879 and PP_0880 and PP_0881 and PP_0882) or (PP_0878 and PP_0879 and PP_0880 and PP_0881 and PP_0884) or (PP_0878 and PP_0879 and PP_0880 and PP_0881 and PP_0885)

69. L-proline transport via ABC system (periplasm)
   ATP C10H12N5O13P3 [cytosol] + H2O [cytosol] + L-Proline [periplasm] → ADP C10H12N5O10P2 [cytosol] + H+ [cytosol] + Phosphate [cytosol] + L-Proline [cytosol]
   Genes: (PP_2774 and PP_2775) or (PP_0868 and PP_0869 and PP_0870) or (PP_0868 and PP_0870 and PP_0871) or (PP_1297 and PP_1298 and PP_1299 and PP_1300)

70. L-proline reversible transport via proton symport (periplasm)
   H+ [periplasm] + L-Proline [periplasm] → H+ [cytosol] + L-Proline [cytosol]
   Genes: PP_1059 or PP_2914 or PP_5031

71. Putrescine transport via ABC system (periplasm), EC 3.6.3.31
   ATP C10H12N5O13P3 [cytosol] + H2O [cytosol] + Putrescine [periplasm] → ADP C10H12N5O10P2 [cytosol] + H+ [cytosol] + Phosphate [cytosol] + Putrescine [cytosol]
   Genes: (PP_0411 and PP_0412 and PP_0413 and PP_0414) or (PP_0873 and PP_5177 and PP_5178 and PP_5179) or (PP_3147 and PP_5177 and PP_5178 and PP_5179) or (PP_5177 and PP_5178 and PP_5179 and PP_5180) or (PP_5177 and PP_5178 and PP_5179 and PP_5181) or (PP_5177 and PP_5178 and PP_5179 and PP_5341)

72. Putrescine transport in via proton symport
   H+ [periplasm] + Putrescine [periplasm] → H+ [cytosol] + Putrescine [cytosol]
   Genes: PP_1229 or PP_2586 or PP_2802

73. Pyruvate reversible transport via proton symport (periplasm)
   H+ [periplasm] + Pyruvate [periplasm] ⇌ H+ [cytosol] + Pyruvate [cytosol]

74. Quinateproton symport transport
   H+ [periplasm] + Quinate [periplasm] ⇌ H+ [cytosol] + Quinate [cytosol]
   Genes: PP_2553

75. D-ribose transport via ABC system (periplasm), EC 3.6.3.17
   ATP C10H12N5O13P3 [cytosol] + H2O [cytosol] + D-Ribose [periplasm] → ADP C10H12N5O10P2 [cytosol] + H+ [cytosol] + Phosphate [cytosol] + D-Ribose [cytosol]
   Genes: PP_2454 and PP_2455 and PP_2456 and PP_2459

76. L-serine via sodium symport (periplasm)
   Sodium [periplasm] + L-Serine [periplasm] → Sodium [cytosol] + L-Serine [cytosol]
   Genes: PP_2443

77. Shikimate transport in via proton symport (periplasm)
   H+ [periplasm] + Shikimate [periplasm] → H+ [cytosol] + Shikimate [cytosol]
   Genes: PP_2553

78. Sulfate transport via sodium symport
   Sodium [periplasm] + Sulfate [periplasm] → Sodium [cytosol] + Sulfate [cytosol]
   Genes: PP_3931

79. Spermidine transport via ABC system (periplasm), EC 3.6.3.31
   ATP C10H12N5O13P3 [cytosol] + H2O [cytosol] + Spermidine [periplasm] → ADP C10H12N5O10P2 [cytosol] + H+ [cytosol] + Phosphate [cytosol] + Spermidine [cytosol]
   Genes: PP_0411 and PP_0412 and PP_0413 and PP_0414

80. Succinate transport via proton symport (2 H) (periplasm)
   2 H+ [periplasm] + Succinate [periplasm] → 2 H+ [cytosol] + Succinate [cytosol]
   Genes: PP_1188 or PP_2056 or PP_2255

81. Thiol:disulfide reductase (DsbC)
   Protein disulfide isomerase II (oxidized) [periplasm] + Fused thiol:disulfide interchange protein (reduced) [cytosol] → Protein disulfide isomerase II (reduced) [periplasm] + Fused thiol:disulfide interchange protein (oxidized) [cytosol]
   Genes: (PP_0561 and PP_1469) or (PP_1469 and PP_4235)

82. Thiol:disulfide reductase (DsbG)
   Fused thiol:disulfide interchange protein (reduced) [cytosol] + Periplasmic disulfide isomerase/thiol-disulphide oxidase (oxidized) [periplasm] → Fused thiol:disulfide interchange protein (oxidized) [cytosol] + Periplasmic disulfide isomerase/thiol-disulphide oxidase (reduced) [periplasm]
   Genes: (PP_0561 and PP_4237) or (PP_4235 and PP_4237)

83. Thymine transport out via proton antiport  periplasm
   H+ [periplasm] + Thymine C5H6N2O2 [periplasm] → H+ [cytosol] + Thymine C5H6N2O2 [cytosol]
   Genes: PP_4035

84. L-tryptophan reversible transport via proton symport (periplasm)
   H+ [periplasm] + L-Tryptophan [periplasm] ⇌ H+ [cytosol] + L-Tryptophan [cytosol]
   Genes: PP_0927 or PP_4492

85. L-tyrosine reversible transport via proton symport (periplasm)
   H+ [periplasm] + L-Tyrosine [periplasm] ⇌ H+ [cytosol] + L-Tyrosine [cytosol]
   Genes: PP_0927 or PP_4492 or PP_4495

86. UHBZ1t LPAREN pp RPAREN
   4-Hydroxybenzoate [periplasm] + H+ [periplasm] ⇌ 4-Hydroxybenzoate [cytosol] + H+ [cytosol]
   Genes: PP_1376

87. Uracil transport in via proton symport (periplasm)
   H+ [periplasm] + Uracil [periplasm] → H+ [cytosol] + Uracil [cytosol]
   Genes: PP_0745 or PP_3992 or PP_4290 or PP_4643

88. Urea reversible transport via proton symport  2 H
   2 H+ [periplasm] + Urea CH4N2O [periplasm] → 2 H+ [cytosol] + Urea CH4N2O [cytosol]
   Genes: PP_4302

89. Uridine transport in via proton symport (periplasm)
   H+ [periplasm] + Uridine [periplasm] ⇌ H+ [cytosol] + Uridine [cytosol]

90. L-valine transport via ABC system (periplasm)
   ATP C10H12N5O13P3 [cytosol] + H2O [cytosol] + L-Valine [periplasm] → ADP C10H12N5O10P2 [cytosol] + H+ [cytosol] + Phosphate [cytosol] + L-Valine [cytosol]
   Genes: (PP_1297 and PP_1298 and PP_1299 and PP_1300) or (PP_1137 and PP_1138 and PP_1139 and PP_1140 and PP_1141) or (PP_4863 and PP_4864 and PP_4865 and PP_4866 and PP_4867)

91. L-valine reversible transport via proton symport (periplasm)
   H+ [periplasm] + L-Valine [periplasm] ⇌ H+ [cytosol] + L-Valine [cytosol]
   Genes: PP_4184

92. Vanillateproton symport transport
   H+ [periplasm] + Vanillate [periplasm] ⇌ H+ [cytosol] + Vanillate [cytosol]
   Genes: PP_3740

93. Vanillinproton symport transport
   H+ [periplasm] + Vanillin [periplasm] ⇌ H+ [cytosol] + Vanillin [cytosol]
   Genes: PP_3740

94. Xanthine transport in via proton symport (periplasm)
   H+ [periplasm] + Xanthine [periplasm] → H+ [cytosol] + Xanthine [cytosol]
   Genes: PP_0745 or PP_3992 or PP_4290 or PP_4643

95. Zinc transport out via antiport (periplasm)
   H+ [periplasm] + Potassium [periplasm] + Zinc [cytosol] → H+ [cytosol] + Potassium [cytosol] + Zinc [periplasm]
   Genes: PP_0026

96. 4 Hydroxypentanoate transport via Na symport
   Sodium [periplasm] + 4 Hydroxypentanoate [periplasm] → Sodium [cytosol] + 4 Hydroxypentanoate [cytosol]
   Genes: PP_2796 and PP_2797

97. 4 Oxopentanoate transport via Na symport
   Sodium [periplasm] + 4 Oxopentanoate [periplasm] → Sodium [cytosol] + 4 Oxopentanoate [cytosol]
   Genes: PP_2796 and PP_2797

98. 6 Hydroxy Nicotinic acid transport via proton symport  periplasm
   6-Hydroxynicotinate [periplasm] + H+ [periplasm] ⇌ 6-Hydroxynicotinate [cytosol] + H+ [cytosol]
   Genes: PP_3940

99. 4-aminobutyrate transport in via proton symport (periplasm)
   4-Aminobutanoate [periplasm] + H+ [periplasm] → 4-Aminobutanoate [cytosol] + H+ [cytosol]
   Genes: PP_2543 or PP_2911 or PP_4106 or PP_4756

100. Acetoacetate transport via proton symport  (periplasm)
   Acetoacetate [periplasm] + H+ [periplasm] ⇌ Acetoacetate [cytosol] + H+ [cytosol]
   Genes: PP_3124

101. Acetate reversible transport via proton symport (periplasm)
   Acetate [periplasm] + H+ [periplasm] ⇌ Acetate [cytosol] + H+ [cytosol]

102. Na+/Acetate symport (periplasm)
   Acetate [periplasm] + Sodium [periplasm] → Acetate [cytosol] + Sodium [cytosol]
   Genes: PP_1743

103. AEP transport via ABC system periplasm
   2-Aminoethylphosphonate [periplasm] + ATP C10H12N5O13P3 [cytosol] + H2O [cytosol] → 2-Aminoethylphosphonate [cytosol] + ADP C10H12N5O10P2 [cytosol] + H+ [cytosol] + Phosphate [cytosol]
   Genes: (PP_5135 and PP_5136 and PP_5137) or (PP_0824 and PP_0825 and PP_0826 and PP_0827)

104. 2-oxoglutarate reversible transport via symport (periplasm)
   2-Oxoglutarate [periplasm] + H+ [periplasm] ⇌ 2-Oxoglutarate [cytosol] + H+ [cytosol]
   Genes: PP_1400

105. D-alanyl-D-alanine (DalaDala) transport via ABC system (periplasm)
   D-Alanyl-D-alanine [periplasm] + ATP C10H12N5O13P3 [cytosol] + H2O [cytosol] → ADP C10H12N5O10P2 [cytosol] + D-Alanyl-D-alanine [cytosol] + H+ [cytosol] + Phosphate [cytosol]
   Genes: (PP_0878 and PP_0879 and PP_0880 and PP_0881 and PP_0882) or (PP_0878 and PP_0879 and PP_0880 and PP_0881 and PP_0884) or (PP_0878 and PP_0879 and PP_0880 and PP_0881 and PP_0885)

106. L-alanine transport via ABC system (periplasm)
   L-Alanine [periplasm] + ATP C10H12N5O13P3 [cytosol] + H2O [cytosol] → ADP C10H12N5O10P2 [cytosol] + L-Alanine [cytosol] + H+ [cytosol] + Phosphate [cytosol]
   Genes: PP_1137 and PP_1138 and PP_1139 and PP_1140 and PP_1141

107. L-alanine transport in via proton symport (periplasm)
   L-Alanine [periplasm] + H+ [periplasm] → L-Alanine [cytosol] + H+ [cytosol]
   Genes: PP_4840

108. L-aspartate transport via ABC system (periplasm), EC 3.6.3.21
   L-Aspartate [periplasm] + ATP C10H12N5O13P3 [cytosol] + H2O [cytosol] → ADP C10H12N5O10P2 [cytosol] + L-Aspartate [cytosol] + H+ [cytosol] + Phosphate [cytosol]
   Genes: (PP_1068 and PP_1069 and PP_1070 and PP_1071) or (PP_1297 and PP_1298 and PP_1299 and PP_1300)

109. Transport of (r)-3-hydroxybutanoate [extraorganism-cytosol](passive)
   (R)-3-Hydroxybutanoate [periplasm] + H+ [periplasm] → (R)-3-Hydroxybutanoate [cytosol] + H+ [cytosol]
   Genes: PP_3074

110. Choline  sodium cotransport
   Choline C5H14NO [periplasm] + Sodium [periplasm] → Choline C5H14NO [cytosol] + Sodium [cytosol]
   Genes: PP_0229 or PP_3957 or PP_5061 or PP_5374

111. Citrate transport via sodium symport  periplasm
   Citrate [periplasm] + Sodium [periplasm] → Citrate [cytosol] + Sodium [cytosol]
   Genes: PP_1416 and PP_1417 and PP_1418

112. Citrate proton symport periplasm
   Citrate [periplasm] + H+ [periplasm] ⇌ Citrate [cytosol] + H+ [cytosol]
   Genes: PP_0147 or PP_2057 or PP_2703

113. CO2 transporter via diffusion (periplasm)
   CO2 [periplasm] ⇌ CO2 [cytosol]
   Genes: PP_s0001

114. Cobalt transport out via proton antiporter (periplasm)
   Co2+ [cytosol] + H+ [periplasm] + Potassium [periplasm] → Co2+ [periplasm] + H+ [cytosol] + Potassium [cytosol]
   Genes: PP_0026

115. D-alanine transport via ABC peptide transporter
   D-Alanine [periplasm] + ATP C10H12N5O13P3 [cytosol] + H2O [cytosol] → ADP C10H12N5O10P2 [cytosol] + D-Alanine [cytosol] + H+ [cytosol] + Phosphate [cytosol]
   Genes: PP_4863 and PP_4864 and PP_4865 and PP_4866 and PP_4867

116. D-alanine transport in via proton symport (periplasm)
   D-Alanine [periplasm] + H+ [periplasm] → D-Alanine [cytosol] + H+ [cytosol]
   Genes: PP_4840

117. 3OXOADPt LPAREN pp RPAREN
   3-Oxoadipate [periplasm] + H+ [periplasm] ⇌ 3-Oxoadipate [cytosol] + H+ [cytosol]
   Genes: PP_1378

118. 3,4DHBZ1t LPAREN pp RPAREN
   3,4-Dihydroxybenzoate [periplasm] + H+ [periplasm] ⇌ 3,4-Dihydroxybenzoate [cytosol] + H+ [cytosol]
   Genes: PP_1376

119. L-cysteine uptake via ABC system (periplasm), EC 3.6.3.21
   ATP C10H12N5O13P3 [cytosol] + L-Cysteine [periplasm] + H2O [cytosol] → ADP C10H12N5O10P2 [cytosol] + L-Cysteine [cytosol] + H+ [cytosol] + Phosphate [cytosol]
   Genes: PP_0225 and PP_0226 and PP_0227

120. L-cysteine export via facilitated transport
   L-Cysteine [cytosol] → L-Cysteine [periplasm]
   Genes: PP_2872

121. L-threonine transport via ABC system (periplasm)
   ATP C10H12N5O13P3 [cytosol] + H2O [cytosol] + L-Threonine [periplasm] → ADP C10H12N5O10P2 [cytosol] + H+ [cytosol] + Phosphate [cytosol] + L-Threonine [cytosol]
   Genes: PP_1137 and PP_1138 and PP_1139 and PP_1140 and PP_1141

122. L-threonine efflux transport via proton antiport (periplasm)
   H+ [periplasm] + L-Threonine [cytosol] → H+ [cytosol] + L-Threonine [periplasm]
   Genes: PP_2239

123. L-threonine  via sodium symport (periplasm)
   Sodium [periplasm] + L-Threonine [periplasm] → Sodium [cytosol] + L-Threonine [cytosol]
   Genes: PP_2443

Genes: PP_3377, PP_1416, PP_1417, PP_1418, PP_2872, PP_4309, PP_2416, PP_2417, PP_2418, PP_2591, PP_2592, PP_2593, PP_2594, PP_3727, PP_3165, PP_0524, PP_4687, PP_4688, PP_0026, PP_0878, PP_0879, PP_0880, PP_0881, PP_0882, PP_0884, PP_0885, PP_0294, PP_0295, PP_0296, PP_0868, PP_0869, PP_0870, PP_0871, PP_3666, PP_0304, PP_2556, PP_3187, PP_0970, PP_3751, PP_0225, PP_0226, PP_0227, PP_0544, PP_2213, PP_4549, PP_4550, PP_4216, PP_1156, PP_1710, PP_3600, PP_4758, PP_1167, PP_1168, PP_1169, PP_2673, PP_2676, PP_0652, PP_3417, PP_1400, PP_1068, PP_1069, PP_1070, PP_1071, PP_1297, PP_1298, PP_1299, PP_1300, PP_0996, PP_1741, PP_2914, PP_0229, PP_3957, PP_5061, PP_5374, PP_4735, PP_1743, PP_1076, PP_4284, PP_4290, PP_4282, PP_s0001, PP_0927, PP_4492, PP_2239, PP_0147, PP_2057, PP_2703, PP_1137, PP_1138, PP_1139, PP_1140, PP_1141, PP_4863, PP_4864, PP_4865, PP_4866, PP_4867, PP_4184, PP_0280, PP_0281, PP_0282, PP_0283, PP_3593, PP_3594, PP_3595, PP_3597, PP_4483, PP_4484, PP_4485, PP_4486, PP_1188, PP_2056, PP_2255, PP_0112, PP_0113, PP_0114, PP_0219, PP_0220, PP_0221, PP_3940, PP_1587, PP_4974, PP_2225, PP_2226, PP_2227, PP_2228, PP_2229, PP_2230, PP_2092, PP_0207, PP_0208, PP_0209, PP_3635, PP_3636, PP_3637, PP_3272, PP_4935, PP_4495, PP_0145, PP_4524, PP_2774, PP_2775, PP_1059, PP_5031, PP_0411, PP_0412, PP_0413, PP_0414, PP_0873, PP_5177, PP_5178, PP_5179, PP_3147, PP_5180, PP_5181, PP_5341, PP_1229, PP_2586, PP_2802, PP_2553, PP_2454, PP_2455, PP_2456, PP_2459, PP_2443, PP_3931, PP_0561, PP_1469, PP_4235, PP_4237, PP_4035, PP_1376, PP_0745, PP_3992, PP_4643, PP_4302, PP_3740, PP_2796, PP_2797, PP_2543, PP_2911, PP_4106, PP_4756, PP_3124, PP_5135, PP_5136, PP_5137, PP_0824, PP_0825, PP_0826, PP_0827, PP_4840, PP_3074, PP_1378